pair4_20-220GAP (csiro/PLUM): Oxidative Phosphorylation
Organism: Pseudomonas aeruginosa PAO1
8 reactions and 33 genes.
The model file names no subsystems; reactions are grouped by the subsystem or pathway that their identifiers have in BiGG, VMH, KEGG or MetaCyc, so a group may be only a fragment of its pathway.

- ADP [cytosol] + 4 H+ [extracellular] + Phosphate [cytosol] <=> ATP [cytosol] + H2O [cytosol] + 3 H+ [cytosol]. ATP synthase (four protons for one ATP) (EC 3.6.3.14), encoded by fliI [PA1104] or PA1697 or (atpA [PA5556] and atpB [PA5560] and atpC [PA5553] and atpD [PA5554] and atpE [PA5559] and atpF [PA5558] and atpG [PA5555] and atpH [PA5557] and atpI [PA5561]).
- 2.5 H+ [cytosol] + 0.5 O2 [cytosol] + Ubiquinol-8 [cytosol] => H2O [cytosol] + 2.5 H+ [extracellular] + Ubiquinone-8 [cytosol]. cytochrome oxidase bo3 (ubiquinol-8: 2.5 protons), encoded by cyoA [PA1317] and cyoB [PA1318] and cyoC [PA1319] and cyoD [PA1320] and cyoE [PA1321].
- Formate [cytosol] + 3 H+ [cytosol] + Ubiquinone-8 [cytosol] => CO2 [cytosol] + 2 H+ [extracellular] + Ubiquinol-8 [cytosol]. formate dehydrogenase (quinone-8: 2 protons) (EC 1.2.2.1), encoded by fdnI [PA4810] and fdnH [PA4811] and fdnG [PA4812].
- sn-Glycerol 3-phosphate + Ubiquinone-8 => Dihydroxyacetone phosphate + Ubiquinol-8 in the cytosol. glycerol-3-phosphate dehydrogenase (ubiquinone-8), encoded by PA3025 or glpD [PA3584].
- 2 H+ [cytosol] + Nitrate [cytosol] + Ubiquinol-8 [cytosol] => H2O [cytosol] + 2 H+ [extracellular] + Nitrite [cytosol] + Ubiquinone-8 [cytosol]. Nitrate reductase (Ubiquinol-8), encoded by napA [PA1174] or (narG [PA3875] and narH [PA3874] and narI [PA3872] and narJ [PA3873]).
- H2O + Pyruvate + Ubiquinone-8 => Acetate + CO2 + Ubiquinol-8 in the cytosol. pyruvate oxidase, encoded by poxB [PA5297].
- FADH2 + Ubiquinone-8 <=> FAD + Ubiquinol-8 in the cytosol. succinate dehyrdogenase, encoded by sdhA [PA1583] and sdhB [PA1584] and sdhC [PA1581] and sdhD [PA1582].
- 2 H+ [extracellular] + Nicotinamide adenine dinucleotide - reduced [cytosol] + Nicotinamide adenine dinucleotide phosphate [cytosol] => 2 H+ [cytosol] + Nicotinamide adenine dinucleotide [cytosol] + Nicotinamide adenine dinucleotide phosphate - reduced [cytosol]. NAD(P) transhydrogenase (EC 1.6.1.1), encoded by pntAA [PA0195] and pntB [PA0196].

Genes: fliI, PA1697, atpA, atpB, atpC, atpD, atpE, atpF, atpG, atpH, atpI, cyoA, cyoB, cyoC, cyoD, cyoE, fdnI, fdnH, fdnG, PA3025, glpD, napA, narG, narH, narI, narJ, poxB, sdhA, sdhB, sdhC, sdhD, pntAA, pntB